Pathway: Metabolic pathways - Methylobacterium terrae (part 3 of 9)
KEGG pathway mtea01100
Organism: Methylobacterium terrae (Prokaryotes > Bacteria > Alphaproteobacteria > Methylobacterium)
Projected from a reference pathway through KEGG orthologs, so not all of it need apply to this organism.

Coenzyme A biosynthesis, pantothenate => CoA (module M00120, complete in this genome)
5. Dephospho-CoA <=> CoA. ATP + Dephospho-CoA <=> ADP + CoA (R00130, EC 2.7.1.24). Catalysed by dephospho-CoA kinase: DK419_20490.

Molybdenum cofactor biosynthesis, GTP => molybdenum cofactor (module M00880, complete in this genome)
1. GTP <=> (8S)-3',8-Cyclo-7,8-dihydroguanosine 5'-triphosphate. GTP + S-Adenosyl-L-methionine + Reduced acceptor <=> (8S)-3',8-Cyclo-7,8-dihydroguanosine 5'-triphosphate + 5'-Deoxyadenosine + L-Methionine + Acceptor (R09394, EC 4.1.99.22). Catalysed by GTP 3',8-cyclase: DK419_03180.
2. (8S)-3',8-Cyclo-7,8-dihydroguanosine 5'-triphosphate <=> Precursor Z. (8S)-3',8-Cyclo-7,8-dihydroguanosine 5'-triphosphate + H2O <=> Precursor Z + Diphosphate (R11372, EC 4.6.1.17). Catalysed by cyclic pyranopterin monophosphate synthase: moaC (DK419_01610).
3. Precursor Z <=> Molybdopterin. Precursor Z + 2 Thiocarboxy-[sulfur-carrier protein] <=> Molybdopterin + 2 Sulfur-carrier protein (R09395, EC 2.8.1.12). Catalysed by molybdopterin synthase catalytic subunit: DK419_09910.
4. Molybdopterin <=> Adenylated molybdopterin. ATP + Molybdopterin <=> Diphosphate + Adenylated molybdopterin (R09726, EC 2.7.7.75). Catalysed by molybdopterin adenylyltransferase: moaB (DK419_18265).
5. Adenylated molybdopterin <=> Molybdoenzyme molybdenum cofactor. Adenylated molybdopterin + Molybdate <=> Molybdoenzyme molybdenum cofactor + AMP + H2O (R09735, EC 2.10.1.1). Catalysed by molybdopterin molybdotransferase: DK419_01615, DK419_13865, DK419_13870, DK419_13880.

Adenine ribonucleotide biosynthesis, IMP => ADP,ATP (module M00049, complete in this genome)
1. IMP <=> N6-(1,2-Dicarboxyethyl)-AMP. GTP + IMP + L-Aspartate <=> GDP + Orthophosphate + N6-(1,2-Dicarboxyethyl)-AMP (R01135, EC 6.3.4.4). Catalysed by adenylosuccinate synthase: DK419_10285.
2. N6-(1,2-Dicarboxyethyl)-AMP <=> AMP. N6-(1,2-Dicarboxyethyl)-AMP <=> Fumarate + AMP (R01083, EC 4.3.2.2). Catalysed by adenylosuccinate lyase: DK419_10320.
3. AMP <=> ADP. ATP + AMP <=> 2 ADP (R00127, EC 2.7.4.3). Catalysed by adenylate kinase: DK419_18945.
4. ADP <=> ATP. ATP + NDP <=> ADP + Nucleoside triphosphate (R00331, EC 2.7.4.6). Catalysed by nucleoside-diphosphate kinase: DK419_24135.

C1-unit interconversion, prokaryotes (module M00140, complete in this genome)
1. Tetrahydrofolate <=> 5,10-Methylenetetrahydrofolate. Reaction R00945 (glyA), as in step 1 of module M00346.
2. 5,10-Methylenetetrahydrofolate <=> 5,10-Methenyltetrahydrofolate. 5,10-Methylenetetrahydrofolate + NADP+ <=> 5,10-Methenyltetrahydrofolate + NADPH (R01220, EC 1.5.1.5). Catalysed by methylenetetrahydrofolate/methylenetetrahydromethanopterin dehydrogenase (NADP+): DK419_14265.
3. 5,10-Methenyltetrahydrofolate <=> 10-Formyltetrahydrofolate. 5,10-Methenyltetrahydrofolate + H2O <=> 10-Formyltetrahydrofolate + H+ (R01655, EC 3.5.4.9). Catalysed by methenyltetrahydrofolate cyclohydrolase: DK419_14270.
4. 10-Formyltetrahydrofolate <=> Tetrahydrofolate. Tetrahydrofolate + Formate + ATP <=> ADP + Orthophosphate + 10-Formyltetrahydrofolate (R00943, EC 6.3.4.3). Catalysed by formate--tetrahydrofolate ligase: DK419_12440.

Assimilatory sulfate reduction, sulfate => H2S (module M00176, complete in this genome)
1. Sulfate <=> Adenylyl sulfate. ATP + Sulfate <=> Diphosphate + Adenylyl sulfate (R00529, EC 2.7.7.4). Catalysed by sulfate adenylyltransferase subunit 1: DK419_27425; sulfate adenylyltransferase subunit 2: DK419_27430.
2. Adenylyl sulfate <=> 3'-Phosphoadenylyl sulfate. ATP + Adenylyl sulfate <=> ADP + 3'-Phosphoadenylyl sulfate (R00509, EC 2.7.1.25). Catalysed by adenylylsulfate kinase: cysC (DK419_09725).
3. 3'-Phosphoadenylyl sulfate <=> Sulfite. Thioredoxin + 3'-Phosphoadenylyl sulfate <=> Thioredoxin disulfide + Sulfite + Adenosine 3',5'-bisphosphate (R02021, EC 1.8.4.8). Catalysed by phosphoadenosine phosphosulfate reductase: DK419_27435.
4. Sulfite <=> Hydrogen sulfide. Hydrogen sulfide + 3 NADP+ + 3 H2O <=> Sulfite + 3 NADPH + 3 H+ (R00858, EC 1.8.1.2). Catalysed by sulfite reductase (NADPH) flavoprotein alpha-component: DK419_19200, DK419_27445; sulfite reductase (NADPH) hemoprotein beta-component: DK419_27450.

Glycine cleavage system (module M00621, complete in this genome)
1. Glycine + Lipoylprotein <=> [Protein]-S8-aminomethyldihydrolipoyllysine + CO2 (R03425, EC 1.4.4.2). Catalysed by glycine cleavage system P protein (glycine dehydrogenase): gcvP (DK419_20475).
2. [Protein]-S8-aminomethyldihydrolipoyllysine + Tetrahydrofolate <=> Dihydrolipoylprotein + 5,10-Methylenetetrahydrofolate + Ammonia (R04125, EC 2.1.2.10). Catalysed by glycine cleavage system T protein (aminomethyltransferase): DK419_20465.
3. Dihydrolipoylprotein <=> Lipoylprotein. Dihydrolipoylprotein + NAD+ <=> Lipoylprotein + NADH + H+ (R03815, EC 1.8.1.4). Catalysed by dihydrolipoyl dehydrogenase: lpdA, DK419_07880, DK419_08440.
4. From the substrate of step 2: Glycine + Tetrahydrofolate <=> Ammonia + 5,10-Methylenetetrahydrofolate. Glycine + Tetrahydrofolate + NAD+ <=> 5,10-Methylenetetrahydrofolate + Ammonia + CO2 + NADH + H+ (R01221, EC 1.4.1.27). Catalysed by glycine cleavage system P protein (glycine dehydrogenase): gcvP; dihydrolipoyl dehydrogenase: lpdA, DK419_07880, DK419_08440; glycine cleavage system T protein (aminomethyltransferase): DK419_20465; glycine cleavage system H protein: gcvH (DK419_20470).

Assimilatory nitrate reduction, nitrate => ammonia (module M00531, complete in this genome)
1. Nitrate <=> Nitrite. Nitrite + Acceptor + H2O <=> Nitrate + Reduced acceptor (R00798, EC 1.7.99.-). Catalysed by assimilatory nitrate reductase catalytic subunit: DK419_19195.
2. Nitrite <=> Ammonia. Ammonia + 2 H2O + 6 Oxidized ferredoxin <=> Nitrite + 6 Reduced ferredoxin + 6 H+ (R00790, EC 1.7.7.1). Catalysed by ferredoxin-nitrite reductase: nirA (DK419_19205). Alternatively: Ammonia + 3 NAD+ + 2 H2O <=> Nitrite + 3 NADH + 3 H+ (R00787, EC 1.7.1.4). Catalysed by nitrite reductase [NAD(P)H] large subunit: DK419_19210. Alternatively: Ammonia + 3 NADP+ + 2 H2O <=> Nitrite + 3 NADPH + 3 H+ (R00789, EC 1.7.1.4). Catalysed by nitrite reductase [NAD(P)H] large subunit: DK419_19210.

Catechol ortho-cleavage, catechol => 3-oxoadipate (module M00568, complete in this genome)
1. Catechol <=> cis,cis-Muconate. Catechol + Oxygen <=> cis,cis-Muconate (R00817, EC 1.13.11.1). Catalysed by catechol 1,2-dioxygenase: DK419_04225, catA (DK419_08720).
2. cis,cis-Muconate <=> (S)-5-Oxo-2,5-dihydrofuran-2-acetate (R06989, EC 5.5.1.1). Catalysed by muconate cycloisomerase: DK419_01400, DK419_08725.
3. (S)-5-Oxo-2,5-dihydrofuran-2-acetate <=> 2-Oxo-2,3-dihydrofuran-5-acetate (R06990, EC 5.3.3.4). Catalysed by muconolactone D-isomerase: catC (DK419_08730).
4. 2-Oxo-2,3-dihydrofuran-5-acetate <=> 3-Oxoadipate. 2-Oxo-2,3-dihydrofuran-5-acetate + H2O <=> 3-Oxoadipate (R02991, EC 3.1.1.24). Catalysed by 3-oxoadipate enol-lactonase / 4-carboxymuconolactone decarboxylase: pcaD (DK419_07280).

Leucine biosynthesis, 2-oxoisovalerate => 2-oxoisocaproate (module M00432, complete in this genome)
1. 3-Methyl-2-oxobutanoic acid + Acetyl-CoA <=> alpha-Isopropylmalate. alpha-Isopropylmalate + CoA <=> Acetyl-CoA + 3-Methyl-2-oxobutanoic acid + H2O (R01213, EC 2.3.3.13). Catalysed by 2-isopropylmalate synthase: DK419_02095.
2. alpha-Isopropylmalate => (2R,3S)-3-Isopropylmalate. alpha-Isopropylmalate <=> 2-Isopropylmaleate + H2O (R03968, EC 4.2.1.33). Catalysed by 3-isopropylmalate/(R)-2-methylmalate dehydratase large subunit: leuC (DK419_04465), DK419_06610, leuC (DK419_14355); 3-isopropylmalate/(R)-2-methylmalate dehydratase small subunit: leuD (DK419_07970), leuD (DK419_14350). Then: (2R,3S)-3-Isopropylmalate <=> 2-Isopropylmaleate + H2O (R04001, EC 4.2.1.33). Catalysed by 3-isopropylmalate/(R)-2-methylmalate dehydratase large subunit: leuC, DK419_06610; 3-isopropylmalate/(R)-2-methylmalate dehydratase small subunit: leuD.
3. (2R,3S)-3-Isopropylmalate <=> 4-Methyl-2-oxopentanoate. (2R,3S)-3-Isopropylmalate + NAD+ <=> (2S)-2-Isopropyl-3-oxosuccinate + NADH + H+ (R04426, EC 1.1.1.85). Catalysed by 3-isopropylmalate dehydrogenase: leuB (DK419_21025). Then: 4-Methyl-2-oxopentanoate + CO2 <=> (2S)-2-Isopropyl-3-oxosuccinate (R01652). Non-enzymatic.

Fatty acid biosynthesis, initiation (module M00082, complete in this genome)
1. Acetyl-CoA <=> Malonyl-CoA. ATP + Acetyl-CoA + HCO3- <=> ADP + Orthophosphate + Malonyl-CoA (R00742, EC 6.4.1.2). Catalysed by acetyl-CoA carboxylase, biotin carboxylase subunit: accC (DK419_18600); acetyl-CoA carboxylase carboxyl transferase subunit alpha: DK419_22810; acetyl-CoA carboxylase carboxyl transferase subunit beta: DK419_27600; acetyl-CoA carboxylase biotin carboxyl carrier protein: accB (DK419_18595).
2. Malonyl-CoA <=> Malonyl-[acyl-carrier protein]. Malonyl-CoA + Acyl-carrier protein <=> CoA + Malonyl-[acyl-carrier protein] (R01626, EC 2.3.1.39). Catalysed by [acyl-carrier-protein] S-malonyltransferase: fabD (DK419_07915).
3. From the substrate of step 1: Acetyl-CoA <=> Acetyl-[acyl-carrier protein]. Reaction R01624. No gene is listed for this step.
4. Acetyl-[acyl-carrier protein] + Malonyl-[acyl-carrier protein] <=> Acetoacetyl-[acp]. Reaction R04355 (DK419_03495, DK419_12820, fabF, DK419_12265, DK419_12270), as in step 1 of module M00083.
  Alternative to steps 3-4: Acetyl-CoA + Malonyl-[acyl-carrier protein] <=> Acetoacetyl-[acp]. Acetyl-CoA + Malonyl-[acyl-carrier protein] <=> Acetoacetyl-[acp] + CoA + CO2 (R10707, EC 2.3.1.180). Catalysed by 3-oxoacyl-[acyl-carrier-protein] synthase III: DK419_16960.

dTDP-L-Rha biosynthesis, Glc-1P => dTDP-L-Rha (module M00793, complete in this genome)
1. D-Glucose 1-phosphate <=> dTDP-glucose. dTTP + D-Glucose 1-phosphate <=> Diphosphate + dTDP-glucose (R02328, EC 2.7.7.24). Catalysed by glucose-1-phosphate thymidylyltransferase: rfbA (DK419_04160), DK419_19755.
2. dTDP-glucose <=> dTDP-4-oxo-6-deoxy-D-glucose. dTDP-glucose <=> dTDP-4-oxo-6-deoxy-D-glucose + H2O (R06513, EC 4.2.1.46). Catalysed by dTDP-glucose 4,6-dehydratase: rfbB (DK419_04150).
3. dTDP-4-oxo-6-deoxy-D-glucose <=> dTDP-4-dehydro-beta-L-rhamnose (R06514, EC 5.1.3.13). Catalysed by dTDP-4-dehydrorhamnose 3,5-epimerase: rfbC (DK419_04145).
4. dTDP-4-dehydro-beta-L-rhamnose <=> dTDP-L-rhamnose. dTDP-L-rhamnose + NADP+ <=> dTDP-4-dehydro-beta-L-rhamnose + NADPH + H+ (R02777, EC 1.1.1.133). Catalysed by dTDP-4-dehydrorhamnose reductase: rfbD (DK419_04155).

Lipoic acid biosynthesis, plants and bacteria, octanoyl-ACP => dihydrolipoyl-E2/H (module M00881, complete in this genome)
1. Octanoyl-[acp] <=> [Lipoyl-carrier protein E2]-N6-octanoyl-L-lysine. Octanoyl-[acp] + Lipoyl-carrier protein E2 <=> [Lipoyl-carrier protein E2]-N6-octanoyl-L-lysine + Acyl-carrier protein (R12427, EC 2.3.1.181). Catalysed by lipoyl(octanoyl) transferase: DK419_22975.
2. [Lipoyl-carrier protein E2]-N6-octanoyl-L-lysine <=> Enzyme N6-(dihydrolipoyl)lysine. [Lipoyl-carrier protein E2]-N6-octanoyl-L-lysine + [Fe-S] cluster scaffold protein carrying a [4Fe-4S]2+ cluster + 2 S-Adenosyl-L-methionine + 2 Reduced [2Fe-2S] ferredoxin + 8 H+ <=> Enzyme N6-(dihydrolipoyl)lysine + [Fe-S] cluster scaffold protein + 2 Hydrogen sulfide + 4 Fe2+ + 2 L-Methionine + 2 5'-Deoxyadenosine + 2 Oxidized [2Fe-2S] ferredoxin (R12423, EC 2.8.1.8). Catalysed by lipoyl synthase: lipA (DK419_26400).
3. From the substrate of step 1: Octanoyl-[acp] <=> [Glycine cleavage system H]-N6-octanoyl-L-lysine. Octanoyl-[acp] + Glycine cleavage system H <=> [Glycine cleavage system H]-N6-octanoyl-L-lysine + Acyl-carrier protein (R12428, EC 2.3.1.181). Catalysed by lipoyl(octanoyl) transferase: DK419_22975.
4. [Glycine cleavage system H]-N6-octanoyl-L-lysine <=> Dihydrolipoylprotein. [Glycine cleavage system H]-N6-octanoyl-L-lysine + [Fe-S] cluster scaffold protein carrying a [4Fe-4S]2+ cluster + 2 S-Adenosyl-L-methionine + 2 Reduced [2Fe-2S] ferredoxin + 8 H+ <=> Dihydrolipoylprotein + [Fe-S] cluster scaffold protein + 2 Hydrogen sulfide + 4 Fe2+ + 2 L-Methionine + 2 5'-Deoxyadenosine + 2 Oxidized [2Fe-2S] ferredoxin (R12424, EC 2.8.1.8). Catalysed by lipoyl synthase: lipA.

Guanine ribonucleotide degradation, GMP => Urate (module M00959, complete in this genome)
1. GMP <=> Guanosine. GMP + H2O <=> Guanosine + Orthophosphate (R01227, EC 3.1.3.5). Catalysed by 5'/3'-nucleotidase: DK419_17220; 5'-nucleotidase / UDP-sugar diphosphatase: DK419_00420.
2. Guanosine <=> Guanine. Guanosine + Orthophosphate <=> Guanine + alpha-D-Ribose 1-phosphate (R02147, EC 2.4.2.1). Catalysed by purine-nucleoside phosphorylase: DK419_16800; purine-nucleoside/S-methyl-5'-thioadenosine phosphorylase / adenosine deaminase: pgeF.
3. Guanine <=> Xanthine. Guanine + H2O <=> Xanthine + Ammonia (R01676, EC 3.5.4.3). Catalysed by guanine deaminase: DK419_07680.
4. Xanthine <=> Urate. Reaction R02103 (DK419_02965, DK419_19375, DK419_23705, DK419_02970, DK419_19370, DK419_23710, DK419_02975, DK419_19365, DK419_23715), as in step 7 of module M00958.

Serine biosynthesis, glycerate-3P => serine (module M00020, complete in this genome)
1. 3-Phospho-D-glycerate <=> 3-Phosphonooxypyruvate. 3-Phospho-D-glycerate + NAD+ <=> 3-Phosphonooxypyruvate + NADH + H+ (R01513, EC 1.1.1.95). Catalysed by D-3-phosphoglycerate dehydrogenase / 2-oxoglutarate reductase: DK419_07100, DK419_19185.
2. 3-Phosphonooxypyruvate <=> O-Phospho-L-serine. O-Phospho-L-serine + 2-Oxoglutarate <=> 3-Phosphonooxypyruvate + L-Glutamate (R04173, EC 2.6.1.52). Catalysed by phosphoserine aminotransferase: DK419_07095.
3. O-Phospho-L-serine <=> L-Serine. O-Phospho-L-serine + H2O <=> L-Serine + Orthophosphate (R00582, EC 3.1.3.3). Catalysed by phosphoserine phosphatase: serB (DK419_06340).

Proline biosynthesis, glutamate => proline (module M00015, complete in this genome)
1. L-Glutamate <=> L-Glutamyl 5-phosphate. ATP + L-Glutamate <=> ADP + L-Glutamyl 5-phosphate (R00239, EC 2.7.2.11). Catalysed by glutamate 5-kinase: DK419_18530.
2. L-Glutamyl 5-phosphate <=> L-Glutamate 5-semialdehyde. L-Glutamate 5-semialdehyde + Orthophosphate + NADP+ <=> L-Glutamyl 5-phosphate + NADPH + H+ (R03313, EC 1.2.1.41). Catalysed by glutamate-5-semialdehyde dehydrogenase: DK419_28305.
3. L-Glutamate 5-semialdehyde <=> (S)-1-Pyrroline-5-carboxylate. L-Glutamate 5-semialdehyde <=> (S)-1-Pyrroline-5-carboxylate + H2O (R03314). Non-enzymatic.
4. (S)-1-Pyrroline-5-carboxylate <=> L-Proline. L-Proline + NADP+ <=> (S)-1-Pyrroline-5-carboxylate + NADPH + H+ (R01251, EC 1.5.1.2). Catalysed by pyrroline-5-carboxylate reductase: DK419_21740.

Propanoyl-CoA metabolism, propanoyl-CoA => succinyl-CoA (module M00741, complete in this genome)
1. Propanoyl-CoA <=> (S)-Methylmalonyl-CoA. ATP + Propanoyl-CoA + HCO3- <=> ADP + Orthophosphate + (S)-Methylmalonyl-CoA (R01859, EC 6.4.1.3). Catalysed by propionyl-CoA carboxylase alpha subunit: DK419_23495; propionyl-CoA carboxylase beta subunit: DK419_04165.
2. (S)-Methylmalonyl-CoA <=> (R)-Methylmalonyl-CoA. (R)-Methylmalonyl-CoA <=> (S)-Methylmalonyl-CoA (R02765, EC 5.1.99.1). Catalysed by methylmalonyl-CoA/ethylmalonyl-CoA epimerase: mce (DK419_13635).
3. (R)-Methylmalonyl-CoA <=> Succinyl-CoA (R00833, EC 5.4.99.2). Catalysed by methylmalonyl-CoA mutase: DK419_18455, DK419_23135.

UDP-Glc biosynthesis, Glc => UDP-Glc (module M00549, complete in this genome)
1. alpha-D-Glucose <=> alpha-D-Glucose 6-phosphate. ATP + alpha-D-Glucose <=> ADP + alpha-D-Glucose 6-phosphate (R01786, EC 2.7.1.2). Catalysed by glucokinase: DK419_16905.
2. alpha-D-Glucose 6-phosphate <=> D-Glucose 1-phosphate. D-Glucose 1-phosphate <=> alpha-D-Glucose 6-phosphate (R00959, EC 5.4.2.2). Catalysed by phosphoglucomutase: DK419_00735.
3. D-Glucose 1-phosphate <=> UDP-glucose. UTP + D-Glucose 1-phosphate <=> Diphosphate + UDP-glucose (R00289, EC 2.7.7.9). Catalysed by UTP--glucose-1-phosphate uridylyltransferase: galU (DK419_21420).

Phosphatidylcholine (PC) biosynthesis, PE => PC (module M00091, complete in this genome)
1. Phosphatidylethanolamine <=> Phosphatidyl-N-methylethanolamine. S-Adenosyl-L-methionine + Phosphatidylethanolamine <=> S-Adenosyl-L-homocysteine + Phosphatidyl-N-methylethanolamine (R02056, EC 2.1.1.17). Catalysed by phosphatidylethanolamine/phosphatidyl-N-methylethanolamine N-methyltransferase: DK419_14205, DK419_14810.
2. Phosphatidyl-N-methylethanolamine <=> Phosphatidyl-N-dimethylethanolamine. S-Adenosyl-L-methionine + Phosphatidyl-N-methylethanolamine <=> S-Adenosyl-L-homocysteine + Phosphatidyl-N-dimethylethanolamine (R03424, EC 2.1.1.71). Catalysed by phosphatidylethanolamine/phosphatidyl-N-methylethanolamine N-methyltransferase: DK419_14205, DK419_14810.
3. Phosphatidyl-N-dimethylethanolamine <=> Phosphatidylcholine. S-Adenosyl-L-methionine + Phosphatidyl-N-dimethylethanolamine <=> S-Adenosyl-L-homocysteine + Phosphatidylcholine (R01320, EC 2.1.1.71). Catalysed by phosphatidylethanolamine/phosphatidyl-N-methylethanolamine N-methyltransferase: DK419_14205, DK419_14810.

Phosphatidylethanolamine (PE) biosynthesis, PA => PS => PE (module M00093, complete in this genome)
1. Phosphatidate <=> CDP-diacylglycerol. CTP + Phosphatidate <=> Diphosphate + CDP-diacylglycerol (R01799, EC 2.7.7.41). Catalysed by phosphatidate cytidylyltransferase: DK419_22535.
2. CDP-diacylglycerol <=> Phosphatidylserine. CDP-diacylglycerol + L-Serine <=> CMP + Phosphatidylserine (R01800, EC 2.7.8.8). Catalysed by CDP-diacylglycerol---serine O-phosphatidyltransferase: pssA (DK419_08305).
3. Phosphatidylserine <=> Phosphatidylethanolamine. Phosphatidylserine <=> Phosphatidylethanolamine + CO2 (R02055, EC 4.1.1.65). Catalysed by phosphatidylserine decarboxylase: DK419_08300.

Arginine biosynthesis, ornithine => arginine (module M00844, complete in this genome)
1. Carbamoyl phosphate + L-Ornithine <=> L-Citrulline. Carbamoyl phosphate + L-Ornithine <=> Orthophosphate + L-Citrulline (R01398, EC 2.1.3.3). Catalysed by ornithine carbamoyltransferase: argF (DK419_05590).
2. L-Citrulline + L-Aspartate <=> N-(L-Arginino)succinate. ATP + L-Citrulline + L-Aspartate <=> AMP + Diphosphate + N-(L-Arginino)succinate (R01954, EC 6.3.4.5). Catalysed by argininosuccinate synthase: DK419_21055.
3. N-(L-Arginino)succinate <=> L-Arginine + Fumarate. N-(L-Arginino)succinate <=> Fumarate + L-Arginine (R01086, EC 4.3.2.1). Catalysed by argininosuccinate lyase: argH (DK419_22830).

GDP-Man biosynthesis, Fru-6P => GDP-Man (module M01000, complete in this genome)
1. D-Fructose 6-phosphate <=> D-Mannose 6-phosphate. D-Mannose 6-phosphate <=> D-Fructose 6-phosphate (R00772, EC 5.3.1.8). Catalysed by mannose-1-phosphate guanylyltransferase / mannose-6-phosphate isomerase: DK419_20855.
2. D-Mannose 6-phosphate <=> D-Mannose 1-phosphate (R01818, EC 5.4.2.8). Catalysed by phosphomannomutase: DK419_09420.
3. D-Mannose 1-phosphate <=> GDP-mannose. GTP + D-Mannose 1-phosphate <=> Diphosphate + GDP-mannose (R00885, EC 2.7.7.13). Catalysed by mannose-1-phosphate guanylyltransferase / mannose-6-phosphate isomerase: DK419_20855.

Cysteine biosynthesis, serine => cysteine (module M00021, complete in this genome)
1. L-Serine <=> O-Acetyl-L-serine. L-Serine + Acetyl-CoA <=> O-Acetyl-L-serine + CoA (R00586, EC 2.3.1.30). Catalysed by serine O-acetyltransferase: cysE (DK419_00785).
2. O-Acetyl-L-serine + Hydrogen sulfide <=> L-Cysteine. O-Acetyl-L-serine + Hydrogen sulfide <=> L-Cysteine + Acetate (R00897, EC 2.5.1.47). Catalysed by cysteine synthase: cysK (DK419_05870), DK419_19610.

Polyamine biosynthesis, arginine => ornithine => putrescine (module M00134, complete in this genome)
1. L-Arginine <=> L-Ornithine. L-Arginine + H2O <=> L-Ornithine + Urea (R00551, EC 3.5.3.1). Catalysed by arginase: rocF (DK419_24155).
2. L-Ornithine <=> Putrescine. L-Ornithine <=> Putrescine + CO2 (R00670, EC 4.1.1.17). Catalysed by ornithine decarboxylase: DK419_01920, DK419_07610.

GABA biosynthesis, eukaryotes, putrescine => GABA (module M00135, complete in this genome)
1. Putrescine <=> N-Acetylputrescine. Reaction R01156. No gene is listed for this step.
2. N-Acetylputrescine <=> N4-Acetylaminobutanal. N-Acetylputrescine + H2O + Oxygen <=> N4-Acetylaminobutanal + Ammonia + Hydrogen peroxide (R04025, EC 1.4.3.4). Catalysed by monoamine oxidase: DK419_23105.
3. N4-Acetylaminobutanal <=> 4-Acetamidobutanoate. N4-Acetylaminobutanal + NAD+ + H2O <=> 4-Acetamidobutanoate + NADH + H+ (R05050, EC 1.2.1.3). Catalysed by aldehyde dehydrogenase (NAD+): DK419_03720, DK419_03795, DK419_23765.
4. 4-Acetamidobutanoate <=> 4-Aminobutanoate. Reaction R01987. No gene is listed for this step.

Glutathione biosynthesis, glutamate => glutathione (module M00118, complete in this genome)
1. L-Glutamate <=> gamma-L-Glutamyl-L-cysteine. ATP + L-Glutamate + L-Cysteine <=> ADP + Orthophosphate + gamma-L-Glutamyl-L-cysteine (R00894, EC 6.3.2.2). Catalysed by glutamate---cysteine ligase: DK419_09075; glutamate---cysteine ligase / carboxylate-amine ligase: DK419_18875, DK419_25555.
2. gamma-L-Glutamyl-L-cysteine <=> Glutathione. ATP + gamma-L-Glutamyl-L-cysteine + Glycine <=> ADP + Orthophosphate + Glutathione (R00497, EC 6.3.2.3). Catalysed by glutathione synthase: DK419_09785.

Phosphate acetyltransferase-acetate kinase pathway, acetyl-CoA => acetate (module M00579, complete in this genome)
1. Acetyl-CoA <=> Acetyl phosphate. Acetyl-CoA + Orthophosphate <=> CoA + Acetyl phosphate (R00230, EC 2.3.1.8). Catalysed by phosphate acetyltransferase: DK419_04795.
2. Acetyl phosphate <=> Acetate. ATP + Acetate <=> ADP + Acetyl phosphate (R00315, EC 2.7.2.1). Catalysed by acetate kinase: DK419_04790.

CAM (Crassulacean acid metabolism), light (module M00169, complete in this genome)
1. (S)-Malate <=> Pyruvate + CO2. (S)-Malate + NADP+ <=> Pyruvate + CO2 + NADPH + H+ (R00216, EC 1.1.1.40). Catalysed by malate dehydrogenase (oxaloacetate-decarboxylating)(NADP+): DK419_03855, DK419_10650, DK419_16545.
2. Pyruvate <=> Phosphoenolpyruvate. ATP + Pyruvate + Orthophosphate <=> AMP + Phosphoenolpyruvate + Diphosphate (R00206, EC 2.7.9.1). Catalysed by pyruvate, orthophosphate dikinase: DK419_13660.

Proline degradation, proline => glutamate (module M00970, complete in this genome)
1. L-Proline <=> (S)-1-Pyrroline-5-carboxylate. L-Proline + Quinone <=> (S)-1-Pyrroline-5-carboxylate + Hydroquinone (R01253, EC 1.5.5.2). Catalysed by RHH-type transcriptional regulator, proline utilization regulon repressor / proline dehydrogenase / delta 1-pyrroline-5-carboxylate dehydrogenase: DK419_05855.
2. (S)-1-Pyrroline-5-carboxylate <=> L-Glutamate 5-semialdehyde. L-Glutamate 5-semialdehyde <=> (S)-1-Pyrroline-5-carboxylate + H2O (R03314). Non-enzymatic.
3. L-Glutamate 5-semialdehyde <=> L-Glutamate. L-Glutamate 5-semialdehyde + NADP+ + H2O <=> L-Glutamate + NADPH + H+ (R13148, EC 1.2.1.88). Catalysed by RHH-type transcriptional regulator, proline utilization regulon repressor / proline dehydrogenase / delta 1-pyrroline-5-carboxylate dehydrogenase: DK419_05855.

UDP-GlcA/GalA biosynthesis, UDP-Glc => UDP-GlcA => UDP-GalA (module M00999, complete in this genome)
1. UDP-glucose <=> UDP-glucuronate. UDP-glucose + H2O + 2 NAD+ <=> UDP-glucuronate + 2 NADH + 2 H+ (R00286, EC 1.1.1.22). Catalysed by UDPglucose 6-dehydrogenase: DK419_25070.
2. UDP-glucuronate <=> UDP-D-galacturonate (R01385, EC 5.1.3.6). Catalysed by UDP-glucuronate 4-epimerase: DK419_08550.

Ethylmalonyl pathway (module M00373, partly present)
1. Acetyl-CoA <=> Acetoacetyl-CoA. Reaction R00238 (DK419_06450, DK419_06780, DK419_08990, DK419_09005, DK419_11775, DK419_21525), as in step 28 of module M00087.
2. Acetoacetyl-CoA <=> (R)-3-Hydroxybutanoyl-CoA. (R)-3-Hydroxybutanoyl-CoA + NADP+ <=> Acetoacetyl-CoA + NADPH + H+ (R01977, EC 1.1.1.36). Catalysed by acetoacetyl-CoA reductase: DK419_21530.
3. (R)-3-Hydroxybutanoyl-CoA <=> Crotonoyl-CoA. (R)-3-Hydroxybutanoyl-CoA <=> Crotonoyl-CoA + H2O (R03027, EC 4.2.1.55). Catalysed by 3-hydroxybutyryl-CoA dehydratase: DK419_25655.
4. Crotonoyl-CoA <=> (2S)-Ethylmalonyl-CoA. (2S)-Ethylmalonyl-CoA + NADP+ <=> Crotonoyl-CoA + CO2 + NADPH + H+ (R09291, EC 1.3.1.85). Catalysed by crotonyl-CoA carboxylase/reductase: ccrA (DK419_07965).
5. (2S)-Ethylmalonyl-CoA <=> (2R)-Ethylmalonyl-CoA (R09979, EC 5.1.99.1). Catalysed by methylmalonyl-CoA/ethylmalonyl-CoA epimerase: mce.
6. (2R)-Ethylmalonyl-CoA <=> (2S)-Methylsuccinyl-CoA (R09292, EC 5.4.99.63). Catalysed by ethylmalonyl-CoA mutase: DK419_07960.
7. (2S)-Methylsuccinyl-CoA <=> 2-Methylfumaryl-CoA. (2S)-Methylsuccinyl-CoA + Electron-transferring flavoprotein <=> 2-Methylfumaryl-CoA + Reduced electron-transferring flavoprotein (R09293, EC 1.3.8.12). Catalysed by (2S)-methylsuccinyl-CoA dehydrogenase: DK419_07360.
8. 2-Methylfumaryl-CoA <=> L-erythro-3-Methylmalyl-CoA. L-erythro-3-Methylmalyl-CoA <=> 2-Methylfumaryl-CoA + H2O (R05076, EC 4.2.1.148). Catalysed by 2-methylfumaryl-CoA hydratase: DK419_24615.
9. L-erythro-3-Methylmalyl-CoA <=> Propanoyl-CoA + Glyoxylate. Propanoyl-CoA + Glyoxylate <=> L-erythro-3-Methylmalyl-CoA (R00934, EC 4.1.3.24). Catalysed by malyl-CoA/(S)-citramalyl-CoA lyase: DK419_14290, DK419_26925.
10. Glyoxylate <=> L-Malyl-CoA. Reaction R00473 (DK419_14290, DK419_26925), as in step 9 of module M00346.
11. L-Malyl-CoA <=> (S)-Malate. Reaction R10612. No gene is listed for this step.
12. From the product of step 9: Propanoyl-CoA <=> (S)-Methylmalonyl-CoA. Reaction R01859 (DK419_23495, DK419_04165), as in step 1 of module M00741.
13. (S)-Methylmalonyl-CoA <=> (R)-Methylmalonyl-CoA. Reaction R02765 (mce), as in step 2 of module M00741.
14. (R)-Methylmalonyl-CoA <=> Succinyl-CoA. Reaction R00833 (DK419_18455, DK419_23135), as in step 3 of module M00741.

3-Hydroxypropionate bi-cycle (module M00376, partly present)
1. Acetyl-CoA <=> Malonyl-CoA. Reaction R00742 (accC, DK419_22810, DK419_27600, accB), as in step 1 of module M00082.
2. Malonyl-CoA <=> 3-Oxopropanoate. Reaction R00740. No gene is listed for this step.
3. 3-Oxopropanoate <=> 3-Hydroxypropanoate. Reaction R09289. No gene is listed for this step.
4. 3-Hydroxypropanoate <=> 3-Hydroxypropionyl-CoA. Reaction R09286. No gene is listed for this step.
5. 3-Hydroxypropionyl-CoA <=> Propenoyl-CoA. 3-Hydroxypropionyl-CoA <=> Propenoyl-CoA + H2O (R03045, EC 4.2.1.17). Catalysed by enoyl-CoA hydratase: DK419_00265.
6. Propenoyl-CoA <=> Propanoyl-CoA. Propanoyl-CoA + NADP+ <=> Propenoyl-CoA + NADPH + H+ (R00919, EC 1.3.1.-). Catalysed by acrylyl-CoA reductase (NADPH): DK419_13680.
7. Propanoyl-CoA <=> (S)-Methylmalonyl-CoA. Reaction R01859 (DK419_23495, DK419_04165), as in step 1 of module M00741.
8. (S)-Methylmalonyl-CoA <=> (R)-Methylmalonyl-CoA. Reaction R02765 (mce), as in step 2 of module M00741.
9. (R)-Methylmalonyl-CoA <=> Succinyl-CoA. Reaction R00833 (DK419_18455, DK419_23135), as in step 3 of module M00741.
10. Succinyl-CoA <=> Succinate. Reaction R00406. No gene is listed for this step.
11. Succinate <=> Fumarate. Reaction R02164 (DK419_24650, DK419_24665, sdhC, sdhD), as in step 8 of module M00009.
12. Fumarate <=> (S)-Malate. Reaction R01082 (DK419_03805, fumC), as in step 9 of module M00009.
13. (S)-Malate <=> L-Malyl-CoA. Reaction R00406. No gene is listed for this step.
14. L-Malyl-CoA <=> Acetyl-CoA + Glyoxylate. Reaction R00473 (DK419_14290, DK419_26925), as in step 9 of module M00346.
15. From the product of step 6: Propanoyl-CoA <=> L-erythro-3-Methylmalyl-CoA. Reaction R00934 (DK419_14290, DK419_26925), as in step 9 of module M00373.
16. L-erythro-3-Methylmalyl-CoA <=> 2-Methylfumaryl-CoA. Reaction R05076 (DK419_24615), as in step 8 of module M00373.
17. 2-Methylfumaryl-CoA <=> 3-Methylfumaryl-CoA. Reaction R09283. No gene is listed for this step.
18. 3-Methylfumaryl-CoA <=> (3S)-Citramalyl-CoA. 3-Methylfumaryl-CoA + H2O <=> (3S)-Citramalyl-CoA (R09282, EC 4.2.1.153). Catalysed by 3-methylfumaryl-CoA hydratase: DK419_27665.
19. (3S)-Citramalyl-CoA <=> Acetyl-CoA + Pyruvate (R00237, EC 4.1.3.25). Catalysed by malyl-CoA/(S)-citramalyl-CoA lyase: DK419_14290, DK419_26925.

Reductive pentose phosphate cycle (Calvin cycle) (module M00165, partly present)
1. CO2 + D-Ribulose 1,5-bisphosphate <=> 3-Phospho-D-glycerate. Reaction R00024. No gene is listed for this step.
2. 3-Phospho-D-glycerate <=> 3-Phospho-D-glyceroyl phosphate. Reaction R01512 (pgk), as in step 4 of module M00003.
3. 3-Phospho-D-glyceroyl phosphate <=> D-Glyceraldehyde 3-phosphate. Reaction R01061 (gap), as in step 5 of module M00003.
4. D-Glyceraldehyde 3-phosphate <=> Glycerone phosphate. Reaction R01015 (DK419_12930), as in step 6 of module M00003.
5. D-Glyceraldehyde 3-phosphate + Glycerone phosphate <=> D-Fructose 1,6-bisphosphate. Reaction R01068 (DK419_10580), as in step 7 of module M00003.
6. D-Fructose 1,6-bisphosphate <=> D-Fructose 6-phosphate. Reaction R00762 (DK419_00455, glpX), as in step 8 of module M00003.
7. D-Fructose 6-phosphate + D-Glyceraldehyde 3-phosphate <=> D-Erythrose 4-phosphate + D-Xylulose 5-phosphate. Reaction R01067 (tkt, DK419_14780, DK419_14785), as in step 8 of module M00004.
8. D-Erythrose 4-phosphate + Glycerone phosphate <=> Sedoheptulose 1,7-bisphosphate. Sedoheptulose 1,7-bisphosphate <=> Glycerone phosphate + D-Erythrose 4-phosphate (R01829, EC 4.1.2.13). Catalysed by fructose-bisphosphate aldolase, class II: DK419_10580.
9. From the product of step 7: D-Erythrose 4-phosphate + D-Fructose 6-phosphate <=> Sedoheptulose 7-phosphate + D-Glyceraldehyde 3-phosphate. Reaction R08575 (tal), as in step 7 of module M00004.
10. From the product of step 8: Sedoheptulose 1,7-bisphosphate <=> Sedoheptulose 7-phosphate. Sedoheptulose 1,7-bisphosphate + H2O <=> Sedoheptulose 7-phosphate + Orthophosphate (R01845, EC 3.1.3.11, 3.1.3.37). Catalysed by fructose-1,6-bisphosphatase II / sedoheptulose-1,7-bisphosphatase: glpX.
11. Sedoheptulose 7-phosphate + D-Glyceraldehyde 3-phosphate <=> D-Ribose 5-phosphate + D-Xylulose 5-phosphate. Reaction R01641 (tkt, DK419_14780, DK419_14785), as in step 6 of module M00004.
12. D-Ribose 5-phosphate <=> D-Ribulose 5-phosphate. Reaction R01056 (DK419_14085, rpiB), as in step 5 of module M00004.
13. From the product of step 11: D-Xylulose 5-phosphate <=> D-Ribulose 5-phosphate. Reaction R01529 (DK419_11875), as in step 4 of module M00004.
14. D-Ribulose 5-phosphate <=> D-Ribulose 1,5-bisphosphate. ATP + D-Ribulose 5-phosphate <=> ADP + D-Ribulose 1,5-bisphosphate (R01523, EC 2.7.1.19). Catalysed by phosphoribulokinase: DK419_00460.

Cobalamin biosynthesis, anaerobic, uroporphyrinogen III => sirohydrochlorin => cobyrinate a,c-diamide (module M00924, partly present)
1. Uroporphyrinogen III <=> Precorrin 2. 2 S-Adenosyl-L-methionine + Uroporphyrinogen III <=> 2 S-Adenosyl-L-homocysteine + Precorrin 2 (R03194, EC 2.1.1.107). Catalysed by uroporphyrin-III C-methyltransferase / precorrin-2 dehydrogenase / sirohydrochlorin ferrochelatase: cobA (DK419_19190).
2. Precorrin 2 <=> Sirohydrochlorin. Precorrin 2 + NAD+ <=> Sirohydrochlorin + NADH + H+ (R03947, EC 1.3.1.76). Catalysed by uroporphyrin-III C-methyltransferase / precorrin-2 dehydrogenase / sirohydrochlorin ferrochelatase: cobA.
3. Sirohydrochlorin <=> Cobalt-sirohydrochlorin. Reaction R05807. No gene is listed for this step.
4. Cobalt-sirohydrochlorin <=> Cobalt-factor III. Cobalt-sirohydrochlorin + S-Adenosyl-L-methionine <=> Cobalt-factor III + S-Adenosyl-L-homocysteine (R05808, EC 2.1.1.151). Catalysed by precorrin-2/cobalt-factor-2 C20-methyltransferase: DK419_17325.
5. Cobalt-factor III <=> Cobalt-precorrin 4. S-Adenosyl-L-methionine + Cobalt-factor III + Reduced acceptor <=> S-Adenosyl-L-homocysteine + Cobalt-precorrin 4 + Acceptor (R11580, EC 2.1.1.272). Catalysed by precorrin-3B C17-methyltransferase / cobalt-factor III methyltransferase: cobJ (DK419_17330).
6. Cobalt-precorrin 4 <=> Cobalt-precorrin 5A. Cobalt-precorrin 4 + S-Adenosyl-L-methionine <=> Cobalt-precorrin 5A + S-Adenosyl-L-homocysteine (R05810, EC 2.1.1.271). Catalysed by precorrin-4/cobalt-precorrin-4 C11-methyltransferase: cobM (DK419_17350).
7. Cobalt-precorrin 5A <=> Cobalt-precorrin 5B. Cobalt-precorrin 5A + H2O <=> Cobalt-precorrin 5B + Acetaldehyde (R07772, EC 3.7.1.12). Catalysed by cobalt-precorrin 5A hydrolase: DK419_17345.
8. Cobalt-precorrin 5B <=> Cobalt-precorrin 6. Cobalt-precorrin 5B + S-Adenosyl-L-methionine <=> Cobalt-precorrin 6 + S-Adenosyl-L-homocysteine (R07773, EC 2.1.1.195). Catalysed by cobalt-precorrin-5B (C1)-methyltransferase: DK419_12040.
9. Cobalt-precorrin 6 <=> Cobalt-dihydro-precorrin 6. Cobalt-precorrin 6 + NADH + H+ <=> Cobalt-dihydro-precorrin 6 + NAD+ (R05812, EC 1.3.1.106). Catalysed by precorrin-6A/cobalt-precorrin-6A reductase: DK419_17335.
10. Cobalt-dihydro-precorrin 6 <=> Cobalt-precorrin 7. Cobalt-dihydro-precorrin 6 + S-Adenosyl-L-methionine <=> Cobalt-precorrin 7 + S-Adenosyl-L-homocysteine + CO2 (R07774, EC 2.1.1.196). Catalysed by precorrin-6B C5,15-methyltransferase / cobalt-precorrin-6B C5,C15-methyltransferase: DK419_17340.
